De Novo Triacylglycerol Biosynthesis TG(18:3(6Z,9Z,12Z)/18:4(6Z,9Z,12Z,15Z)/22:2(13Z,16Z)) (SMP0090934, PW091954)

Organism: Rattus norvegicus
Category: Metabolic
Propagated by homology from PW025543

Summary:
A triglyceride (TG, triacylglycerol, TAG, or triacylglyceride) is an ester derived from glycerol and three fatty acids. Triglycerides are the main constituents of body fat in humans and other animals, as well as vegetable fat. They are also present in the blood to enable the bidirectional transference of adipose fat and blood glucose from the liver, and are a major component of human skin oils (Wikipedia). De novo biosynthesis of triglycerides is also known as the phosphatidic acid pathway, and it is mainly associated with the liver and adipose tissue. All membrane-localized enzymes are coloured dark green in the image. First, dihydroxyacetone phosphate (or glycerone phosphate) from glycolysis is used by the cytosolic enzyme glycerol-3-phosphate dehydrogenase [NAD(+)] to synthesize sn-glycerol 3-phosphate. Second, the mitochondrial outer membrane enzyme glycerol-3-phosphate acyltransferase esterifies an acyl-group to the sn-1 position of sn-glycerol 3-phosphate to form 1-acyl-sn-glycerol 3-phosphate (lysophosphatidic acid or LPA). The next three steps are localized to the endoplasmic reticulum membrane. The enzyme 1-acyl-sn-glycerol-3-phosphate acyltransferase converts LPA into phosphatidic acid (1,2-diacyl-sn-glycerol 3-phosphate) by esterifying an acyl-group to the sn-2 position of the glycerol backbone. Next, magnesium-dependent phosphatidate phosphatase catalyzes the conversion of phosphatidic acid into diacylglycerol. Last, the enzyme diacylglycerol O-acyltransferase synthesizes triacylglycerol from diacylglycerol and a fatty acyl-CoA.

Steps:
1. NADH + Dihydroxyacetone phosphate + Hydrogen Ion => NAD + Glycerol 3-phosphate; catalysed by Glycerol-3-phosphate dehydrogenase [NAD(+)], cytoplasmic (Gpd1l)
2. gamma-Linolenoyl-CoA + Glycerol 3-phosphate => Coenzyme A + LPA(18:3(6Z,9Z,12Z)/0:0); catalysed by Glycerol-3-phosphate acyltransferase 2, mitochondrial (Gpat2)
3. Transport: LPA(18:3(6Z,9Z,12Z)/0:0) [Mitochondrial Outer Membrane] => LPA(18:3(6Z,9Z,12Z)/0:0) [Endoplasmic Reticulum Membrane]
4. LPA(18:3(6Z,9Z,12Z)/0:0) + Stearidonoyl-CoA => Coenzyme A + PA(18:3(6Z,9Z,12Z)/18:4(6Z,9Z,12Z,15Z)); catalysed by 1-acylglycerol-3-phosphate O-acyltransferase 1
5. Water + PA(18:3(6Z,9Z,12Z)/18:4(6Z,9Z,12Z,15Z)) => DG(18:3(6Z,9Z,12Z)/18:4(6Z,9Z,12Z,15Z)/0:0) + Phosphate; catalysed by Lipin 2
6. DG(18:3(6Z,9Z,12Z)/18:4(6Z,9Z,12Z,15Z)/0:0) + Docosadienoyl-CoA => Coenzyme A + TG(18:3(6Z,9Z,12Z)/18:4(6Z,9Z,12Z,15Z)/22:2(13Z,16Z)); catalysed by Diacylglycerol O-acyltransferase (Dgat1)

Linked pathways:
Glycolysis via Dihydroxyacetone phosphate

Proteins:
Glycerol-3-phosphate dehydrogenase [NAD(+)] (Gpd1l, D3ZAP9); Glycerol-3-phosphate acyltransferase 2, mitochondrial (Gpat2, D3ZI76); 1-acylglycerol-3-phosphate O-acyltransferase 1; Lipin 2; Diacylglycerol O-acyltransferase 1 (Dgat1, Q9ERM3)

Metabolites:
Coenzyme A; DG(18:3(6Z,9Z,12Z)/18:4(6Z,9Z,12Z,15Z)/0:0); Dihydroxyacetone phosphate; Docosadienoyl-CoA; Glycerol 3-phosphate; Hydrogen Ion; LPA(18:3(6Z,9Z,12Z)/0:0); NAD; NADH; PA(18:3(6Z,9Z,12Z)/18:4(6Z,9Z,12Z,15Z)); Phosphate; Stearidonoyl-CoA; TG(18:3(6Z,9Z,12Z)/18:4(6Z,9Z,12Z,15Z)/22:2(13Z,16Z)); Water; gamma-Linolenoyl-CoA